One subsystem of AGORA2 Escherichia coli E1167, a genome-scale metabolic model of Escherichia coli E1167, version 2.01: 582 reactions and 114 genes.

1. Demand for ATP, Cytosolic
   ATP + H2O -> ADP + H+ + phosphate  (cytosol)
   MetaNetX MNXR892

2. DNA replication
   -> DNA replication  (cytosol)
   Genes: (ERBG_RS11985 or WP_001281242.1) and ERBG_RS13980 and ERBG_RS01740 and ERBG_RS09970 and ERBG_RS07145 and (WP_000783658.1 or WP_000786268.1 or ERBG_RS20500 or WP_000918827.1) and (ERBG_RS02955 or WP_000072067.1) and unknown genes and ERBG_RS13045 and ERBG_RS20670 and unknown gene and (ERBG_RS02970 or WP_000059111.1) and unknown gene and ERBG_RS02965 and ERBG_RS09235 and unknown gene and (ERBG_RS02190 or ERBG_RS26670 or ERBG_RS16335) and unknown genes and ERBG_RS06140 and ERBG_RS01465 and ERBG_RS20705

3. Protein biosynthesis
   -> Protein biosynthesis  (cytosol)
   Genes: ERBG_RS18350 and (WP_000004479.1 or ERBG_RS04350) and ERBG_RS04520 and ERBG_RS04755 and ERBG_RS04450 and ERBG_RS04485 and ERBG_RS09185 and ERBG_RS19905 and ERBG_RS00255 and ERBG_RS06130 and ERBG_RS04400 and ERBG_RS13520 and ERBG_RS04460 and ERBG_RS19910 and ERBG_RS04430 and ERBG_RS04515 and ERBG_RS17655 and ERBG_RS14055 and ERBG_RS22635 and ERBG_RS04505 and ERBG_RS15395 and ERBG_RS13000 and ERBG_RS04550 and ERBG_RS04510 and ERBG_RS15640 and ERBG_RS22620 and ERBG_RS04465 and unknown gene and ERBG_RS18365 and ERBG_RS15645 and ERBG_RS04385 and ERBG_RS03380 and ERBG_RS04500 and ERBG_RS04440 and ERBG_RS02580 and ERBG_RS04435 and ERBG_RS04445 and ERBG_RS05705 and ERBG_RS13960 and ERBG_RS04495 and (ERBG_RS04410 or ERBG_RS07980) and ERBG_RS11205 and ERBG_RS05710 and ERBG_RS06875 and ERBG_RS19710 and ERBG_RS18345 and ERBG_RS20505 and ERBG_RS22385 and ERBG_RS00260 and ERBG_RS04425 and ERBG_RS18750 and ERBG_RS04395 and ERBG_RS04475 and ERBG_RS04420 and unknown gene and ERBG_RS18360 and (ERBG_RS07975 or ERBG_RS01470) and unknown gene and ERBG_RS04545 and (ERBG_RS16010 or ERBG_RS21425) and ERBG_RS04490 and ERBG_RS04455 and ERBG_RS04405 and ERBG_RS17605 and ERBG_RS04470 and ERBG_RS20005 and ERBG_RS02975 and ERBG_RS19715 and ERBG_RS18355 and ERBG_RS08420 and ERBG_RS04480 and ERBG_RS00265 and ERBG_RS02585 and ERBG_RS15655 and unknown gene and ERBG_RS14725 and ERBG_RS14735

4. RNA transcription
   -> RNA transcription  (cytosol)
   Genes: (WP_000437371.1 or ERBG_RS20495) and ERBG_RS22630 and ERBG_RS12420 and unknown gene and ERBG_RS20550 and (ERBG_RS02980 or WP_000239730.1) and ERBG_RS13785 and (WP_001031057.1 or ERBG_RS19990) and ERBG_RS00245 and unknown gene and ERBG_RS00250 and unknown gene and ERBG_RS04390

Boundary reactions, cytosol, leaves the system: 4-Hydroxy-benzyl alcohol; 5-deoxyribose; 5-Methylthio-D-ribose; S-Adenosyl-4-methylthio-2-oxobutanoate; glycolaldehyde; Hydroquinone; Sodium; Biotin; 5-Deoxyadenosine; glycine betaine; KDO(2)-lipid IV(A) with laurate; [ThiS protein].

Boundary reactions, cytosol, both ways: 4,5-dihydroxy-2,3-pentanedione; Produced biomass; 5,6-Dimethylbenzimidazole; Sulfur; Thiocarboxy-[ThiS protein].

Boundary reactions, extracellular space, both ways: 1,5-Diaminopentane; 1-hydroxy S-ibuprofen; 1-hydroxy S-ibuprofen-glucuronide; 1-OH-midazolam-glucuronide; 1-OH-midazolam; 2-Dehydro-3-deoxy-D-gluconate; 2-Demethylmenaquinone 8; 2-hydroxy-atorvastatin-acid / ortho-hydroxy-atorvastatin acid; 2-hydroxy-atorvastatin-acyl-glucuronide; 2-hydroxy-atorvastatin-lactone / ortho-hydroxy-atorvastatin lactone; 2-hydroxy-atorvastatin-lactone-glucuronide; 2-hydroxy-S-ibuprofen; 2-hydroxy S-ibuprofen-glucuronide; 2-Oxobutanoate; 2-Hydroxycarbamazepine; 2-Hydroxy Carbamazepine Glucuronide; 2-Hydroxymetronidazole; 2-Hydroxymetronidazole Glucuronide; (3,4-dihydroxyphenyl)acetate; L-dopa; 3-hydroxy S-ibuprofen; 3-hydroxy S-ibuprofen-glucuronide; 3-Hydroxyphenylacetate; 3-methoxy-acetaminophen; 3-Hydroxycarbamazepine; 3-Hydroxy Carbamazepine Glucuronide; 3-Hydroxydesloratadine; 3-Hydroxydesloratadine Glucuronide; 3-Hydroxy N-Desethylamiodarone (3-Hydroxy_MDEA) (M8); 3-Hydroxy N-Desethylamiodarone Glucuronide (3-Hydroxy_MDEA_Glc) (M15); 3-Hydroxymorphinan; 3-Hydroxymorphinan O-Glucuronide; 4-Aminobutanoate; 4-Aminobenzoate; 4-Dehydroxytempol; 4-Dehydroxytempol 1-O-Glucuronide; 4-OH-midazolam-glucuronide; (4-hydroxyphenyl)acetaldehyde; 4-Hydroxydiclofenac; 4-Hydroxydiclofenac Glucuronide; 4-Hydroxybenzyl Ketoprofen; 4-Hydroxybenzyl Ketoprofen Glucuronide; 4-Hydroxy Levamisole (M1); 4-Hydroxy Levamisole Glucuronide; 4-Hydroxymethamphetamine; 4-Hydroxymethamphetamine Glucuronide; 4-Hydroxypropanolol; 4-Hydroxypropranolol Glucuronide; 4-Hydroxytriazolam; 4-Hydroxy Triazolam Glucuronide; 4-Hydroxyvoriconazole; 4-Hydroxyvoriconazole Glucuronide; 4-OH-midazolam; 5-Aminosalicylic Acid (Mesalamine); 5-Fluorouracil; 5-Methyltetrahydrofolate; 5-Hydroxy-Sulfapyridine; 5-Hydroxy-Sulfapyridine-O-Glucuronide; 5-hydroxy-fluvastatin; 5-hydroxy-fluvastatin-glucuronide; 6-beta-OH-gliclazide; 6-beta-OH-gliclazide-glucuronide; 6-hydroxy-fluvastatin; 6-hydroxy-fluvastatin-glucuronide; 7-Aminoclonazepam; 7-beta-OH-gliclazide; 7-beta-OH-gliclazide-glucuronide; 7-Dehydrochenodeoxycholate; 3alpha,12alpha-Dihydroxy-7-oxo-5beta-cholanate; 7-hydroxy-Efavirenz; 7-hydroxy-Efavirenz Glucuronide; 8,14-Dihydroxyefavirenz; 8,14-Dihydroxyefavirenz Glucuronide; 8-hydroxy-Efavirenz; 8-hydroxy-Efavirenz Glucuronide; chenodeoxycholate; L-cysteate(1-); N-Hydroxylated Phenacetin; N-Hydroxylated Phenacetin Glucuronide; R-6-Hydroxywarfarin; R-6-Hydroxywarfarin Glucuronate; R-7-Hydroxywarfarin; R-7-Hydroxy Warfarin Glucuronate; R-8-Hydroxywarfarin; R-8-Hydroxywarfarin Glucuronate; S-4-Hydroxywarfarin; S-4-Hydroxywarfarin Glucuronate; S-6-Hydroxywarfarin; S-6-Hydroxywarfarin Glucuronate; Acetate; N-Acetyl-5-Aminosalicylic Acid; Acetyl 4-Aminobenzoylglycine; Acetyl 4-Aminobenzoylglycine Glucuronide; Acetaldehyde; N-acetyl-D-glucosamine; N-Acetylisoniazid; acetaminophen/ paracetamol; Acetaminophen Glucuronide; Acetaminophen glucuronide; Adenosine; Adenosylcobalamin; 2-Oxoglutarate; D-alanine; L-alanine; L-alanyl-L-aspartate; L-alanyl-L-glutamine; L-alanyl-L-glutamate; L-alanylglycine; L-alanyl-L-histidine; L-alanyl-L-leucine; L-alanyl-L-threonine; Allantoin; 4-Hydroxyalprazolam; 4-Hydroxyalprazolam Glucuronide; Alpha-Hydroxyalprazolam; Alpha-Hydroxyalprazolam Glucuronide; Desmethylalfentanil (AM14); Desmethylalfentanil Glucuronide (AM14 Glucuronide); AM1c (cyclosporine); AM1c-glucuronide (cyclosporine); N-(4-Hydroxyphenyl)Propanamide (AM5); N-(4-Hydroxyphenyl)Propanamide Glucuronide (AM5 Glucuronide); Desmethylnoralfentanil (AM6); Desmethylnoralfentanil Glucuronide (AM6 Glucuronide); Amiodarone; Carboxylamiodarone (M12); Carboxylamiodarone Glucuronide (M19); Amiodarone Glucuronide (M16); 4-Aminobenzoylglycine; 4-Aminobenzoylglycine Glucuronide; Oxidation Product Of M3 M6; Amantadine M6 Glucuronide; 7-Amino Nitrozepam; L-arabinose; Arbutin; L-arginine; L-asparagine; arsenite; arsenate; L-aspartate; atorvastatin-acid; atorvastatin-acyl-glucuronide / G2; atorvastatin-ether-glucuronide -G1; atorvastatin-lactone; atorvastatin-lactone-ether-glucuronide / G3; (Bis-(P-Hydroxyphenyl)-Pyridyl-2-Methane; Bis-(P-Hydroxy-Phenyl)-Pyridyl-2-Methane Glucuronide; BILR 355; BILR M10; BILR M12.

Boundary reactions, extracellular space, both ways: BILR M14; BILR M15; BILR M16; BILR M7; Bosentan; Bosentan Glucuronide; Biotin; butanesulfonate; benzoate; Benzoic Acid Glucuronide; Benzamide; calcium(2+); S-carboxy ibuprofen; S-carboxy ibuprofen glucuronide; Cob(I)alamin; Cob(II)alamin; Carbamazepine; Carbamazepine Glucuronide; Cadmium; CD6168; CD6168 Glucuronide; cellobiose; L-cysteinylglycine; Chloramphenicol; Chloramphenicol 3-Glucuronide; Choline; Cholate; Citrate; Chloride; Celecoxib; Carboxycelecoxib; Carboxycelecoxib Glucuronide; Celecoxib Glucuronide; Clopidogrel Carboxylic Acid; Clopidogrel Acyl-Beta-D-Glucuronide; Carbon dioxide; Co2+; L-Carnitine; cerivastatin-M1; cerivastatin-M23; cytosine; crotonobetaine; Cu2+; cerivastatin-M1-glucuronide; cerivastatin-M23-glucuronide; Cyanate; Cytidine; Clonazepam; Deaminated Amiodarone (M5); Deaminated Amiodarone Glucuronide (M14); 2-deoxyadenosine; Diclofenac; Diclofenac Acyl Glucuronide; deoxycholic acid; Deoxycytidine; Di-N-Desethylamiodarone (DDEA); Di-N-Desethylamiodarone Glucuronide Conjugate (DDEA_Glc); Desmethylastemizole; Desmethylastemozole Glucuronide; Gemcitabine; 2,2-Difluorodeoxyuridine; glycochenodeoxycholate; Deoxyguanosine; 2,3-dihydroxicinnamic acid; 3-(2,3-Dihydroxyphenyl)propanoate; Digoxin; Digoxin 16-Glucuronide; Deoxyinosine; Deleobuvir; Deleobuvir Glucuronide; Dimethylamine; Dimethyl sulfide; Dimethyl sulfoxide; 5-O-Desmethyl Donepezil; 6-O-Desmethyldonepezil; Donepezil Metabolite M11; Donepezil Metabolite M12; Donepezil Metabolite M13; Donepezil Metabolite M14; Donepezil Metabolite M9; Etravarine Dihydroxylated (M4, M5, M6); Etravarine Dihydroxylated Glucuronide; Dihydroxyvoriconazole; Dihydroxyvoriconazole Glucuronide; Dopamine; 2-deoxy-D-ribose; Deoxyuridine; Dextrorphan; Dextrorphan O-Glucuronide; Efavirenz; Efavirenz Glucuronide; Eltrombopag; Eltrombopag Glucuronide (M2); Eltrombopag M3 (Glucuronide Conjugate); Eltrombopag M4 (Glucuronide Conjugate); Estradiol c; 17beta-estradiol 3-glucosiduronic acid; Estriol c; 16-Glucuronide-estriol; Estrone cytosol; estrone 3-glucosiduronic acid; Ethanolamine; ethanesulfonate; Ethanol; Ezetimibe; Ezetimibe Glucuronide; formaldehyde; 5-Fluorocytosine; Fe2+; Fe3+; Ferrichrome; Folate; Formate; D-Fructose; D-Fructuronate; L-Fucose 1-phosphate; Fumarate; fluvastatin; fluvstatin-glucuronide; des-isopropyl-dihydro-fluvastatin-tetranor; des-isopropyl-dihydro-fluvastatin-tetranor-glucuronide; D-Glucose 6-phosphate; D-Galactose; D-Galactarate; D-Galactonate; galactitol; D-Galacturonate; D-Glucosamine; gamma-butyrobetaine; glycocholate; glucuronide-conjugate of 3-methoxy-acetaminophen; D-glucose; D-gluconate; D-glucarate(2-); D-glucuronate; L-glutamine; Galantamine; Galantamine Glucuronide; L-glutamate; Glycine; Glycyl-L-asparagine; Glycyl-L-aspartate; glycine betaine; Glycerol; Glycerol 3-phosphate; glycolate; Gly-Cys; Glycyl-L-glutamine; Glycyl-L-glutamate; Glycylleucine.

Boundary reactions, extracellular space, both ways: Glycyl-L-methionine; Glycylphenylalanine; Glycylproline; Glycyl-L-tyrosine; Gemfibrozil; Gemfibrozil 1-O-Beta-Glucuronide; Gemfibrozil M1 (4-Ring Hydroxylated Metabolite); Gemfibrozil M2 (Benzyl Alcohol Metabolite); Gemfibrozil M3 (Benzoic Acid Metabolite); M3 Glucuronide; M2 Glucuronide; M1 Glucuronide; Guanosine; glucuronide-thiomethyl-acetaminophen conjugate; proton; Hydrogen; Water; Hexadecanoate (n-C16:0); hexanesulfonate; Hg2+; L-histidine; Hesperetin; Hesperetin 3,7-Diglucuronide; Hesperetin 3-O-Glucuronide (Aglycone Of Hesperidin); Hesperetin 3-O-Sulfate; Hesperetin 3-O-Glucuronide 7-Sulfate; Hesperetin 7-O-Glucuronide (Aglycone Of Hesperidin); Hesperetin 7-O-Sulfate; Hesperetin 7-O-Glucuronide 3-Sulfate; Hypoxanthine; ibuprofen-S; ibuprofen acyl glucuronide; L-Idonate; L-isoleucine; Indomethacin; Indomethacin Glucuronide; indole-3-acetate; Indole; Inosine; Indinavir; Indanyl Glucuronide M1; Isethionic acid; Isoniazid; Isosorbide 5-Mononitrate; Isosorbide 5-Mononitrate 2-Beta-D-Glucuronide; potassium; Ketoprofen (2-(3-Benzoylphenyl)Propionic Acid); Ketoprofen Glucuronide; D-lactate; L-lactate; Lactulose; Lactose; L-leucine; Losartan-E3174/ losartan-M6; Losartan; Losartan-N1-glucuronide; Losartan-M4 (glucuronide derivative); Losartan-N2-glucuronide / Losartan-M7; L-lysine; L-malate; Maltose; Maltohexaose; maltotriose; D-Mannose; D-Mannose 6-phosphate; mannotriose (beta-1,4); Midazolam; Midazolam Glucuronide; Midazolam-Glucuronide; Melibiose; methanol; D-Methionine; L-methionine; L-methionyl-L-alanine; L-methionine-R-sulfoxide; L-Methionine Sulfoxide; magnesium; Misonidazole; Misonidazole Glucuronide; Mn2+; D-Mannitol; 3-(n-Morpholino)Propanesulfonic Acid; Menaquinone 7; Menaquinone 8; Morphine; Morphine 3-Glucuronide; Morphine 6-Glucuronide; methanesulfonate; Metronidazole; Metronidazole Beta-D-Glucuronide; Sodium; Nicotinate; Nicotinamide; Nitrosochloramphenicol; Ammonium; NMN; Nitrite; Nitrate; Nisoldipine (M5); Nisoldipine (M5) Glucuronide; Norverapamil; Norverapamil Glucuronide; Nitrazepam, Benzalin, Neozepam; O2; octadecanoate (n-C18:0); O-Desmethylepigalantamine; O-Desmethylepigalantamine Glucuronide; O-Desmethylgalantamine; O-Desmethylgalantamine Glucuronide; Etravarine Monohydroxylated (M1, M2, M3); Etravarine Monohydroxylated Glucuronide (M7); P-Hydroxyphenobarbital; Phenobarbital O-Glucuronide; Ornithine; oxalate(2-); phenylacetate; Lead; p-Cresol; L-phenylalanine; Protoheme; p-hydroxyphenylpropionic acid; 3-(3-Hydroxyphenyl)Propionate Glucuronide; Phenacetin Glucuronide; hydrogenphosphate; Pimelate; (R)-Pantothenate; Propionate; Diphosphate; Phenylpropanoate; L-proline; Probenecid; Probenecid Acyl Beta-D-Glucuronide; Prontosil; Prontosil Glucuronide; Propranolol; Propranolol Glucuronide; Paroxetine Mi; Paroxetine Mii; Paroxetine Mii Glucuronide; Paroxetine Mi Glucuronide; Putrescine; pitavastatin; pitavastatin-glucuronide; pravastatin; pravastatin glucuronide; Pyridoxamine; Pyridoxal; Pyridoxine; R406; Lactam N-Glucuronide Of R406.

Boundary reactions, extracellular space, both ways: R529; Glucuronide R529; R788 (Fostamatinib); Regorafenib; regorafenib-N-ß-glucuronide; Repaglinide; Repaglinide Acyl-Beta-D-Glucuronide; D-ribose; Riboflavin; L-Rhamnose; SKF 104557 (N-Despropyl Ropinirole); SKF 104557 Carbamyl Glucuronide; SKF 96990; SKF 96990 Glucuronide; Hydroxy Ropinirole; SKF 89124 Glucuronide; rosuvastatin; rosuvastatin-glucuronide; Salicin; Sb-611855 (Intermediate Of M3); Sb_Y (Intermediate Of M4); D-glucitol; SCH 488128; SCH 57871; SCH 57871 Glucuronide; selenate; selenite; D-serine; L-serine; Nw 1689 (N-Dealkylated Safinamide); Nw 1689 Acyl Glucuronide; Sulfathiazole; Sulfathiazole Glucuronide; Siroheme; simvastatin-acyl-glucuronide; 2-Sulfamoylacetylphenol; 2-Sulfamoylacetylphenol Glucuronide; simvastatin dihydroxy acid form; SN-38; SN38 glucuronide; sulfate; Spermidine; Sulfinpyrazone; Sulfinpyrazone Glucuronide; Sulfinpyrazone Sulfone; Sulfinpyrazone Sulfone Glucuronide; Sitagliptin; Sitagliptin M3 (Ether Glucuronide Conjugate Of A Hydroxylated Derivative); Sitagliptin M4 (N-Carbomyl Glucuronide Conjugate); Stachyose; Succinate; Sucrose; sulfoacetate; D-Tagaturonate; N-(2-Methyl-3-Chlorophenyl)-Anthranilic Acid; Taurine; taurocholate; taurochenodeoxycholate; Taurodeoxycholic acid; Troglitazone; Troglitazone Glucuronide; 5,6,7,8-Tetrahydrofolate; Thiamin; L-threonine; thiomethyl-sulphoxide-conjugate-acetaminophen; Thymidine; Tolfenamic Acid; Tolfenamic Acid 1A; Tolfenamic Acid 1B; Tolfenamic Acid 1X; Tolfenamic Acid 2; Tolfenamic Acid 2A; Tolfenamic Acid 3; Tolfenamic Acid 4; N-(2-Hydroxymethyl-3-Chlorophenyl)-Anthranilic Acid; N-(2-Hydroxymethyl-3-Chloro-4-Hydroxyphenyl)-Anthranilic Acid; N-(2-Formyl-3-Chlorophenyl) Anthranilic Acid; N-(2-Methyl-3- Chloro-4-Hydroxyphenyl)-Anthranilic Acid; Tolfenamic Acid M4A; N-(2-Methyl-3-Chloro-5-Hydroxyphenyl)-Anthranilic Acid; Tolfenamic Acid M5A; Tolfenamic Acid M5B; N-(2-Carboxy-3-Chlorophenyl)-Anthranilic Acid; N-(2-Methyl-3-Chloro-4-Metoxyphenyl)-Anthranilic Acid; Telmisartan; Telmisartan Glucuronide; trimethylamine; thiomethyl-conjugate-acetaminophen; Trimethylamine N-oxide; Tolcapone; Tolcapone N-Acetyl Amino Metabolite; Tolcapone N-Acetyl Amino Glucuronide; Tolcapone Amine Derivative; Tolcapone Amine Glucuronide; Tolcapone 3-Beta-D-Glucuronide; Tempol 1-O-Glucuronide And 4-O-Glucoside; Tempol 4-O-Glucoside; Tempol 4-O-Glucuronide; Tempol Hydroxylamine; Trehalose; L-tryptophan; thiomethyl-sulphoxide-acetaminophen-glucuronide; thiosulfate(2-); tetradecanoate (n-C14:0); L-tyrosine; uracil; Uridine; L-valine; Xanthine; aldehydo-D-xylose; Zinc.

Subsystem: Exchange/demand reaction